Lysine biosynthesis in an organism or community that the file does not name
Subsystem of AA3 (Toepfer-Lab/C7-maize-syncom), a genome-scale metabolic model of an organism or community that the file does not name. It holds 3 reactions.
The model file names no subsystems; reactions are grouped by the subsystem or pathway that their identifiers have in BiGG, VMH, KEGG or MetaCyc, so a group may be only a fragment of its pathway.

- Acetyl-CoA + H2O + 2,3,4,5-Tetrahydrodipicolinate ⇌ CoA + N-Acetyl-L-2-amino-6-oxopimelate in the cytosol. L-2,3,4,5-tetrahydrodipicolinate N2-acetyltransferase (EC 2.3.1.-, 2.3.1.89), no gene assigned.
- L-Glutamate + N-Acetyl-L-2-amino-6-oxopimelate ⇌ 2-Oxoglutarate + N6-Acetyl-LL-2,6-diaminoheptanedioate in the cytosol. E N-acetyl-L,L-diaminopimelate aminotransferase (EC 2.6.1.-), no gene assigned.
- H2O + N6-Acetyl-LL-2,6-diaminoheptanedioate ⇌ LL-2,6-Diaminoheptanedioate + Acetate in the cytosol. N-acetyl-L,L-diaminopimelate deacetylase (EC 3.5.1.47), no gene assigned.